One subsystem of sma_target_model_sco (kaist-sbml/gem), a genome-scale metabolic model of an organism or community that the file does not name: 35 reactions and 68 genes.

1. L-4-hydroxyglutamate semialdehyde dehydrogenase, EC 1.2.1, 1.2.1.88
   H2O + L-4-Hydroxyglutamate semialdehyde + NAD+ => L-erythro-4-Hydroxyglutamate + 2 H+ + NADH  (cytoplasm)
   Genes: SAP1_RS33980 or SAP1_RS14230

2. L-erythro-4-Hydroxyglutamate:2-oxoglutarate aminotransferase, EC 2.6.1.23
   2-Oxoglutarate + L-erythro-4-Hydroxyglutamate => L-Glutamate + 4-Hydroxy-2-oxoglutarate  (cytoplasm)
   Genes: SAP1_RS17065 or SAP1_RS23410 or SAP1_RS25410 or SAP1_RS10605

3. 2-dehydro-3-deoxy-phosphogluconate aldolase, EC 4.1.3.16, 4.1.3.42
   4-Hydroxy-2-oxoglutarate <=> Glyoxylate + Pyruvate  (cytoplasm)
   Genes: SCO0852 or SAP1_RS30375 or SCO3495

4. N-acetylglutamate synthase, EC 2.3.1.1
   L-Glutamate + Acetyl-CoA => CoA + H+ + N-Acetyl-L-glutamate  (cytoplasm)
   Genes: SAP1_RS34830

5. acetylglutamate kinase, EC 2.7.2.8
   ATP + N-Acetyl-L-glutamate => ADP + N-Acetyl-L-glutamyl 5-phosphate  (cytoplasm)
   Genes: SAP1_RS34835

6. N-acetyl-g-glutamyl-phosphate reductase, EC 1.2.1.38
   NADP+ + Phosphate + N-Acetyl-L-glutamate 5-semialdehyde <=> N-Acetyl-L-glutamyl 5-phosphate + NADPH + H+  (cytoplasm)
   Genes: SAP1_RS34825

7. ornithine transacetylase, EC 2.3.1.35
   N2-Acetyl-L-ornithine + L-Glutamate <=> Ornithine + N-Acetyl-L-glutamate  (cytoplasm)
   Genes: SAP1_RS34830

8. ornithine carbamoyltransferase (irreversible)
   Carbamoyl phosphate + Ornithine => L-Citrulline + Phosphate + H+  (cytoplasm)
   Genes: SAP1_RS12165

9. argininosuccinate synthase, EC 6.3.4.5
   L-Citrulline + ATP + L-Aspartate => AMP + N(omega)-(L-Arginino)succinate + H+ + Diphosphate  (cytoplasm)
   Genes: SAP1_RS34900 or SAP1_RS04485

10. argininosuccinate lyase, EC 4.3.2.1
   N(omega)-(L-Arginino)succinate <=> L-Arginine + Fumarate  (cytoplasm)
   Genes: SAP1_RS34905

11. Arginine Deiminase
   L-Arginine + H2O => L-Citrulline + Ammonium  (cytoplasm)
   Genes: SAP1_RS12170

12. Ornithine Decarboxylase, EC 4.1.1.17
   Ornithine + H+ => CO2 + Putrescine  (cytoplasm)
   Genes: SCO6035

13. Putrescine Transaminase, EC 2.6.1.29, 2.6.1.82
   2-Oxoglutarate + Putrescine => 4-Aminobutanal + L-Glutamate  (cytoplasm)
   Genes: SAP1_RS23595 or SAP1_RS11990 or SAP1_RS10325 or SAP1_RS36625 or SAP1_RS17755 or SAP1_RS13505 or SAP1_RS34840 or SAP1_RS08745 or SAP1_RS32985 or SAP1_RS13645 or SAP1_RS36875

14. Aminobutyraldehyde dehydrogenase, EC 1.2.1.-, 1.2.1.19, 1.2.1.3
   NAD+ + 4-Aminobutanal + H2O => 4-Aminobutanoate + NADH + 2 H+  (cytoplasm)
   Genes: SAP1_RS17825 or SAP1_RS33980 or SAP1_RS06455 or SAP1_RS13545 or SAP1_RS13635 or SAP1_RS27635 or SAP1_RS35785 or SAP1_RS30250 or SAP1_RS04430 or SAP1_RS24095 or SAP1_RS17380 or SAP1_RS08625 or SAP1_RS19705 or SAP1_RS36740 or SAP1_RS13490 or SAP1_RS34645 or SAP1_RS36865 or SAP1_RS25945 or SAP1_RS36965

15. 4-aminobutyrate transaminase, EC 2.6.1.19
   2-Oxoglutarate + 4-Aminobutanoate => Succinic semialdehyde + L-Glutamate  (cytoplasm)
   Genes: SAP1_RS23595 or SAP1_RS11990 or SAP1_RS10325 or SAP1_RS36625 or SAP1_RS17755 or SAP1_RS13505 or SAP1_RS12905 or SAP1_RS34840 or SAP1_RS08745 or SAP1_RS13645 or SAP1_RS36875

16. acetylornithine transaminase, EC 2.6.1.11
   2-Oxoglutarate + N2-Acetyl-L-ornithine <=> L-Glutamate + N-Acetyl-L-glutamate 5-semialdehyde  (cytoplasm)
   Genes: SAP1_RS11990 or SAP1_RS10325 or SAP1_RS36625 or SAP1_RS17755 or SAP1_RS13505 or SAP1_RS12905 or SAP1_RS34840 or SAP1_RS08745 or SAP1_RS32985 or SAP1_RS13645 or SAP1_RS36875

17. glutamate 5-kinase, EC 2.7.2.11
   ATP + L-Glutamate => L-Glutamate 5-phosphate + ADP  (cytoplasm)
   Genes: SAP1_RS28305

18. glutamate-5-semialdehyde dehydrogenase, EC 1.2.1.41
   L-Glutamate 5-phosphate + H+ + NADPH => NADP+ + Phosphate + L-Glutamate 5-semialdehyde  (cytoplasm)
   Genes: SAP1_RS28315

19. L-glutamate 5-semialdehyde dehydratase (spontaneous)
   L-Glutamate 5-semialdehyde => 1-Pyrroline-5-carboxylate + H+ + H2O  (cytoplasm)
   Genes: none (spontaneous)

20. 1-pyrroline-5-carboxylate dehydrogenase, EC 1.2.1.88, 1.5.1.12
   1-Pyrroline-5-carboxylate + 2 H2O + NAD+ => L-Glutamate + H+ + NADH  (cytoplasm)
   Genes: SAP1_RS33980 or SAP1_RS14230

21. pyrroline-5-carboxylate reductase, EC 1.5.1.2
   1-Pyrroline-5-carboxylate + NADPH + 2 H+ => L-Proline + NADP+  (cytoplasm)
   Genes: SAP1_RS24465

22. L-Glutamate 5-semialdehyde:NAD+ oxidoreductase, EC 1.2.1.88, 1.5.1.12
   H2O + L-Glutamate 5-semialdehyde + NAD+ => L-Glutamate + 2 H+ + NADH  (cytoplasm)
   Genes: SAP1_RS33980 or SAP1_RS14230

23. succinate-semialdehyde dehydrogenase (NADP), EC 1.2.1.16, 1.2.1.79
   NADP+ + Succinic semialdehyde + H2O => Succinate + 2 H+ + NADPH  (cytoplasm)
   Genes: SAP1_RS17825 or SAP1_RS33980 or SAP1_RS06455 or SAP1_RS13545 or SAP1_RS13635 or SAP1_RS27635 or SAP1_RS35785 or SAP1_RS30250 or SAP1_RS04430 or SAP1_RS24095 or SAP1_RS17380 or SAP1_RS08625 or SAP1_RS19705 or SAP1_RS36740 or SAP1_RS13490 or SAP1_RS34645 or SAP1_RS36865 or SAP1_RS25945 or SAP1_RS36965 or SAP1_RS17825 or SAP1_RS33980 or SAP1_RS06455 or SAP1_RS13545 or SAP1_RS13635 or SAP1_RS27635 or SAP1_RS35785 or SAP1_RS30250 or SAP1_RS04430 or SAP1_RS24095 or SAP1_RS17380 or SAP1_RS08625 or SAP1_RS19705 or SAP1_RS36740 or SAP1_RS13490 or SAP1_RS34645 or SAP1_RS36865 or SAP1_RS25945 or SAP1_RS36965

24. ornithine transaminase, EC 2.6.1.13
   2-Oxoglutarate + Ornithine => L-Glutamate + L-Glutamate 5-semialdehyde  (cytoplasm)
   Genes: SAP1_RS23595 or SAP1_RS11990 or SAP1_RS10325 or SAP1_RS36625 or SAP1_RS17755 or SAP1_RS13505 or SAP1_RS12905 or SAP1_RS34840 or SAP1_RS08745 or SAP1_RS32985 or SAP1_RS13645 or SAP1_RS36875

25. adenosylmethionine decarboxylase, EC 4.1.1.50
   S-Adenosyl-L-methionine + H+ => CO2 + S-Adenosylmethioninamine  (cytoplasm)

26. aminopropylcadaverine synthase, EC 2.5.1, 2.5.1.16
   S-Adenosylmethioninamine + 1,5-Diaminopentane => 5-Methylthioadenosine + H+ + N-3-aminopropyl-1,5-diaminopentane  (cytoplasm)
   Genes: SAP1_RS23425

27. methylthioadenosine nucleosidase, EC 3.2.2.16, 3.2.2.9
   5-Methylthioadenosine + H2O => Adenine + 5-Methylthio-D-ribose  (cytoplasm)
   Genes: SCO5431

28. agmatine deiminase
   H2O + Agmatine => N-Carbamoylputrescine + Ammonium  (cytoplasm)
   Genes: SAP1_RS14190

29. N-carbamoylputrescine amidase
   H2O + 2 H+ + N-Carbamoylputrescine => CO2 + Putrescine + Ammonium  (cytoplasm)
   Genes: SAP1_RS10330 or SAP1_RS10315

30. agmatinase, EC 3.5.3.11
   Agmatine + H2O => Putrescine + Urea  (cytoplasm)
   Genes: SAP1_RS27340

31. urease, EC 3.5.1.5
   2 H+ + H2O + Urea => CO2 + 2 Ammonium  (cytoplasm)
   Genes: (SAP1_RS36595 and SAP1_RS14195 and SAP1_RS36590 and SAP1_RS36585) or (SAP1_RS14200 and SAP1_RS36595 and SAP1_RS14195)

32. aminopeptidase (pro-gly)
   L-Prolinylglycine + H2O => L-Proline + Glycine  (cytoplasm)
   Genes: SAP1_RS27910 or SAP1_RS19560 or SAP1_RS32060 or SAP1_RS27990 or SAP1_RS27910 or SAP1_RS19560 or SAP1_RS32060 or SAP1_RS27990

33. carbamoyl-phosphate synthase (glutamine-hydrolysing), EC 6.3.5.5
   L-Glutamine + 2 ATP + Bicarbonate + H2O => Phosphate + Carbamoyl phosphate + L-Glutamate + 2 H+ + 2 ADP  (cytoplasm)
   Genes: SAP1_RS35390 and SAP1_RS35385

34. L-hydroxyproline reductase (NADP), EC 1.5.1.12, 1.5.1.2
   L-1-Pyrroline-3-hydroxy-5-carboxylate + 2 H+ + NADPH => NADP+ + trans-4-Hydroxy-L-proline  (cytoplasm)
   Genes: SAP1_RS24465

35. L-1-pyrroline-3-hydroxy-5-carboxylate dehydrogenase, EC 1.2.1.88, 1.5.1, 1.5.1.12
   L-1-Pyrroline-3-hydroxy-5-carboxylate + NAD+ + 2 H2O => NADH + L-erythro-4-Hydroxyglutamate + H+  (cytoplasm)
   Genes: SAP1_RS33980 or SAP1_RS14230

Subsystem: Arginine and Proline Metabolism